A KEGG organism pathway
Organism: Synechococcus sp. WH 7803 (Prokaryotes > Bacteria > Cyanobacteriota > Synechococcus)
Projected from a reference pathway through KEGG orthologs, so not all of it need apply to this organism.

Reactions:
- Hexadecanoic acid <=> Palmitoyl-CoA. ATP + Hexadecanoic acid + CoA <=> AMP + Palmitoyl-CoA + Diphosphate (R01280, EC 6.2.1.3). Catalysed by long-chain-fatty-acid---CoA ligase: fadD (SynWH7803_0580).
- Primary alcohol <=> Aldehyde. Primary alcohol + NAD+ <=> Aldehyde + NADH + H+ (R00623, EC 1.1.1.1). Catalysed by S-(hydroxymethyl)glutathione dehydrogenase / alcohol dehydrogenase: adhC (SynWH7803_0877).
- Aldehyde <=> Fatty acid. Aldehyde + NAD+ + H2O <=> Fatty acid + NADH + H+ (R00631, EC 1.2.1.3). Catalysed by aldehyde dehydrogenase (NAD+): SynWH7803_0544.

Compounds on the reference map, across all species:
CoA; Acetyl-CoA; Aldehyde; Butanoyl-CoA; Palmitoyl-CoA; Fatty acid; Acyl-[acyl-carrier protein]; Primary alcohol; Acyl-carrier protein; Hexadecanoic acid; Acetoacetyl-CoA; Reduced rubredoxin; Oxidized rubredoxin; Glutarate; Hexadecanal; Glutaryl-CoA; Long-chain fatty acid; 1-Hexadecanol; Crotonoyl-CoA; (S)-3-Hydroxybutanoyl-CoA; Alkane; Lauroyl-CoA; Octanoyl-CoA; Tetradecanoyl-CoA; L-Palmitoylcarnitine; 2-trans-Dodecenoyl-CoA; omega-Hydroxy fatty acid; (R)-3-Hydroxybutanoyl-CoA; alpha-Hydroxy fatty acid; (S)-3-Hydroxyhexadecanoyl-CoA; 3-Oxopalmitoyl-CoA; (S)-3-Hydroxytetradecanoyl-CoA; 3-Oxotetradecanoyl-CoA; (S)-3-Hydroxydodecanoyl-CoA; 3-Oxododecanoyl-CoA; (S)-Hydroxydecanoyl-CoA; 3-Oxodecanoyl-CoA; (S)-3-Hydroxyoctanoyl-CoA; 3-Oxooctanoyl-CoA; (S)-Hydroxyhexanoyl-CoA; 3-Oxohexanoyl-CoA; Hexanoyl-CoA; trans-Hex-2-enoyl-CoA; trans-Hexadec-2-enoyl-CoA; trans-Tetradec-2-enoyl-CoA; Decanoyl-CoA; trans-Dec-2-enoyl-CoA; trans-Oct-2-enoyl-CoA; trans,cis-Lauro-2,6-dienoyl-CoA; cis,cis-3,6-Dodecadienoyl-CoA

This pathway is Fatty acid degradation - Synechococcus sp. WH 7803.
KEGG pathway syx00071
Class: Metabolism > Lipid metabolism

Modules complete in this genome:
- beta-Oxidation, acyl-CoA synthesis (M00086)
